Bile acid metabolism in Clostridium sp. SY8519
Subsystem of AGORA 1.03 Clostridium sp. SY8519, a genome-scale metabolic model of Clostridium sp. SY8519. It holds 4 reactions and 1 gene.

reaction | equation | compartment | EC | gene rule | PMID
Glycochenodeoxycholate hydrolysis by bile salt hydrolase (EC 3.5.1.24) | glycochenodeoxycholate + Water -> chenodeoxycholate + Glycine + proton | extracellular space | - | 1042156.4.peg.1975 | -
Glycocholate hydrolysis by bile salt hydrolase (EC 3.5.1.24) | glycocholate + Water -> Cholate + Glycine + proton | extracellular space | - | 1042156.4.peg.1975 | -
Taurochenodeoxycholate hydrolysis by bile salt hydrolase (EC 3.5.1.24, EC 3.5.1.74) | Water + taurochenodeoxycholate -> chenodeoxycholate + proton + Taurine | extracellular space | - | 1042156.4.peg.1975 | -
Taurocholate hydrolysis by bile salt hydrolase (EC 3.5.1.24) | Water + taurocholate -> Cholate + proton + Taurine | extracellular space | - | 1042156.4.peg.1975 | -